One subsystem of Lactobacillus salivarius strain JCM 1040 (Tjmoutinho/Lactobacillus), a genome-scale metabolic model of Ligilactobacillus salivarius: 7 reactions and 1 gene.
The model file names no subsystems; reactions are grouped by the subsystem or pathway that their identifiers have in BiGG, VMH, KEGG or MetaCyc, so a group may be only a fragment of its pathway.

reaction | equation | compartment | EC | gene rule | PMID
(S)-3-Hydroxyhexadecanoyl-CoA:NAD+ oxidoreductase | NAD + (S)-3-Hydroxyhexadecanoyl-CoA <-> NADH + H+ + 3-Oxopalmitoyl-CoA | cytosol | 1.1.1.211, 1.1.1.35 | 1624__SBML_DOT7SBML_DOT__peg_._1050 or 1624__SBML_DOT7SBML_DOT__peg_._1050 | -
(S)-3-Hydroxytetradecanoyl-CoA:NAD+ oxidoreductase | NAD + (S)-3-Hydroxytetradecanoyl-CoA <-> NADH + H+ + 3-Oxotetradecanoyl-CoA | cytosol | 1.1.1.211, 1.1.1.35 | 1624__SBML_DOT7SBML_DOT__peg_._1050 or 1624__SBML_DOT7SBML_DOT__peg_._1050 | -
(S)-Hydroxydecanoyl-CoA:NAD+ oxidoreductase | NAD + (S)-Hydroxydecanoyl-CoA <-> NADH + H+ + 3-Oxodecanoyl-CoA | cytosol | 1.1.1.211, 1.1.1.35 | 1624__SBML_DOT7SBML_DOT__peg_._1050 or 1624__SBML_DOT7SBML_DOT__peg_._1050 | -
(3S)-3-Hydroxyacyl-CoA:NAD+ oxidoreductase | NAD + (S)-3-Hydroxyacyl-CoA <-> NADH + H+ + 3-Oxoacyl-CoA | cytosol | 1.1.1.-, 1.1.1.211, 1.1.1.35 | 1624__SBML_DOT7SBML_DOT__peg_._1050 | -
(S)-Hydroxyhexanoyl-CoA:NAD+ oxidoreductase | NAD + (S)-Hydroxyhexanoyl-CoA <-> NADH + H+ + 3-Oxohexanoyl-CoA | cytosol | 1.1.1.211, 1.1.1.35 | 1624__SBML_DOT7SBML_DOT__peg_._1050 or 1624__SBML_DOT7SBML_DOT__peg_._1050 | -
(S)-3-Hydroxydodecanoyl-CoA:NAD+ oxidoreductase | NAD + (S)-3-Hydroxydodecanoyl-CoA <-> NADH + H+ + 3-Oxododecanoyl-CoA | cytosol | 1.1.1.211, 1.1.1.35 | 1624__SBML_DOT7SBML_DOT__peg_._1050 or 1624__SBML_DOT7SBML_DOT__peg_._1050 | -
(S)-Hydroxyoctanoyl-CoA:NAD+ oxidoreductase | NAD + (S)-Hydroxyoctanoyl-CoA <-> NADH + H+ + 3-Oxooctanoyl-CoA | cytosol | 1.1.1.211, 1.1.1.35 | 1624__SBML_DOT7SBML_DOT__peg_._1050 or 1624__SBML_DOT7SBML_DOT__peg_._1050 | -

Subsystem: Fatty acid elongation